Cardiolipin Biosynthesis CL(i-16:0/17:0/20:0/i-20:0) (SMP0237876, PW239623)

Organism: Homo sapiens
Category: Metabolite Pathway / Metabolic

Description
Cardiolipin (CL) is an important component of the inner mitochondrial membrane where it constitutes about 20% of the total lipid composition. It is essential for the optimal function of numerous enzymes that are involved in mitochondrial energy metabolism (Wikipedia). Cardiolipin biosynthesis occurs mainly in the mitochondria, but there also exists an alternative synthesis route for CDP-diacylglycerol that takes place in the endoplasmic reticulum. This second route may supplement this pathway. All membrane-localized enzymes are coloured dark green in the image. First, dihydroxyacetone phosphate (or glycerone phosphate) from glycolysis is used by the cytosolic enzyme glycerol-3-phosphate dehydrogenase [NAD(+)] to synthesize sn-glycerol 3-phosphate. Second, the mitochondrial outer membrane enzyme glycerol-3-phosphate acyltransferase esterifies an acyl-group to the sn-1 position of sn-glycerol 3-phosphate to form 1-acyl-sn-glycerol 3-phosphate (lysophosphatidic acid or LPA). Third, the enzyme 1-acyl-sn-glycerol-3-phosphate acyltransferase converts LPA into phosphatidic acid (PA or 1,2-diacyl-sn-glycerol 3-phosphate) by esterifying an acyl-group to the sn-2 position of the glycerol backbone. PA is then transferred to the inner mitochondrial membrane to continue cardiolipin synthesis. Fourth, magnesium-dependent phosphatidate cytidylyltransferase catalyzes the conversion of PA into CDP-diacylglycerol. Fifth, CDP-diacylglycerol--glycerol-3-phosphate 3-phosphatidyltransferase synthesizes phosphatidylglycerophosphate (PGP). Sixth, phosphatidylglycerophosphatase and protein-tyrosine phosphatase dephosphorylates PGP to form phosphatidylglycerol (PG). Last, cardiolipin synthase catalyzes the synthesis of cardiolipin by transferring a phosphatidyl group from a second CDP-diacylglycerol to PG. It requires a divalent metal cation cofactor.

Reactions among these elements
1. Dihydroxyacetone phosphate + NADH => Glycerol 3-phosphate + NAD; catalyst: Glycerol-3-phosphate dehydrogenase [NAD(+)], cytoplasmic (GPD1)

Proteins
Glycerol-3-phosphate dehydrogenase [NAD(+)], cytoplasmic (GPD1, P21695); 1-Acyl-sn-glycerol-3-phosphate acyltransferase epsilon (AGPAT5, Q9NUQ2); Phosphatidate cytidylyltransferase 2 (CDS2, O95674); CDP-diacylglycerol--glycerol-3-phosphate 3-phosphatidyltransferase, mitochondrial (PGS1, Q32NB8); Phosphatidylglycerophosphatase and protein-tyrosine phosphatase 1 (PTPMT1, Q8WUK0); Cardiolipin synthase (CRLS1, Q9UJA2); Glycerol-3-phosphate acyltransferase

Genes in the diagram
GPAM

Metabolites
Coenzyme A; Cytidine monophosphate; Cytidine triphosphate; Dihydroxyacetone phosphate; Glycerol 3-phosphate; Heptadecanoyl-CoA; Hydrogen Ion; Isohexadecanoyl-CoA; NAD; NADH; PG(16:0/16:0); Phosphate; Pyrophosphate; Water

References
PMID 16678169, PMID 21173190, PMID 22409430, PMID 16460752, PMID 24549054, PMID 7772607, PMID 14702039, PMID 17974005